# De Novo Triacylglycerol Biosynthesis TG(16:0/18:1(9Z)/22:2(13Z,16Z)) (SMP0089247, PW090267)

Organism: Rattus norvegicus
Category: Metabolic

## Summary
A triglyceride (TG, triacylglycerol, TAG, or triacylglyceride) is an ester derived from glycerol and three fatty acids. Triglycerides are the main constituents of body fat in humans and other animals, as well as vegetable fat. They are also present in the blood to enable the bidirectional transference of adipose fat and blood glucose from the liver, and are a major component of human skin oils (Wikipedia). De novo biosynthesis of triglycerides is also known as the phosphatidic acid pathway, and it is mainly associated with the liver and adipose tissue. All membrane-localized enzymes are coloured dark green in the image. First, dihydroxyacetone phosphate (or glycerone phosphate) from glycolysis is used by the cytosolic enzyme glycerol-3-phosphate dehydrogenase [NAD(+)] to synthesize sn-glycerol 3-phosphate. Second, the mitochondrial outer membrane enzyme glycerol-3-phosphate acyltransferase esterifies an acyl-group to the sn-1 position of sn-glycerol 3-phosphate to form 1-acyl-sn-glycerol 3-phosphate (lysophosphatidic acid or LPA). The next three steps are localized to the endoplasmic reticulum membrane. The enzyme 1-acyl-sn-glycerol-3-phosphate acyltransferase converts LPA into phosphatidic acid (1,2-diacyl-sn-glycerol 3-phosphate) by esterifying an acyl-group to the sn-2 position of the glycerol backbone. Next, magnesium-dependent phosphatidate phosphatase catalyzes the conversion of phosphatidic acid into diacylglycerol. Last, the enzyme diacylglycerol O-acyltransferase synthesizes triacylglycerol from diacylglycerol and a fatty acyl-CoA.

## Steps
1. NADH + Dihydroxyacetone phosphate + Hydrogen Ion => NAD + Glycerol 3-phosphate; enzyme: Glycerol-3-phosphate dehydrogenase [NAD(+)], cytoplasmic (Gpd1l)
2. Palmityl-CoA + Glycerol 3-phosphate => Coenzyme A + LPA(16:0/0:0); enzyme: Glycerol-3-phosphate acyltransferase 2, mitochondrial (Gpat2)
3. Transport: LPA(16:0/0:0) [Mitochondrial Outer Membrane] => LPA(16:0/0:0) [Endoplasmic Reticulum Membrane]
4. Oleoyl-CoA + LPA(16:0/0:0) => Coenzyme A + PA(16:0/18:1(9Z)); enzyme: 1-acylglycerol-3-phosphate O-acyltransferase 1
5. PA(16:0/18:1(9Z)) + Water => DG(16:0/18:1(9Z)/0:0) + Phosphate; enzyme: Lipin 2
6. DG(16:0/18:1(9Z)/0:0) + Docosadienoyl-CoA => Coenzyme A + TG(16:0/18:1(9Z)/22:2(13Z,16Z)); enzyme: Diacylglycerol O-acyltransferase (Dgat1)

## Linked pathways
Glycolysis via Dihydroxyacetone phosphate

## Proteins
Glycerol-3-phosphate dehydrogenase [NAD(+)] (Gpd1l, D3ZAP9); Glycerol-3-phosphate acyltransferase 2, mitochondrial (Gpat2, D3ZI76); 1-acylglycerol-3-phosphate O-acyltransferase 1; Lipin 2; Diacylglycerol O-acyltransferase 1 (Dgat1, Q9ERM3)

## Metabolites
Coenzyme A; DG(16:0/18:1(9Z)/0:0); Dihydroxyacetone phosphate; Docosadienoyl-CoA; Glycerol 3-phosphate; Hydrogen Ion; LPA(16:0/0:0); NAD; NADH; Oleoyl-CoA; PA(16:0/18:1(9Z)); Palmityl-CoA; Phosphate; TG(16:0/18:1(9Z)/22:2(13Z,16Z)); Water